One subsystem of AGORA2 Streptococcus agalactiae GB00963, a genome-scale metabolic model of Streptococcus agalactiae GB00963, version 2.01: 7 reactions and 8 genes.

reaction | equation | compartment | EC | gene rule | PMID
Erythronate 4-phosphate (4per) dehydrogenase | 4-Phospho-D-erythronate + Nicotinamide adenine dinucleotide ⇌ proton + Nicotinamide adenine dinucleotide - reduced + 2-Oxo-3-hydroxy-4-phosphobutanoate | cytosol | 1.1.1.290 | 1154963.3.1226_4.peg or 1154963.3.1227_4.peg | -
O-Phospho-4-hydroxy-L-threonine:2-oxoglutarate aminotransferase | L-glutamate + 2-Oxo-3-hydroxy-4-phosphobutanoate ⇌ 2-Oxoglutarate + O-Phospho-4-hydroxy-L-threonine | cytosol | 2.6.1.52 | 1154963.3.1229.peg | -
4-Hydroxy-L-threonine synthase | Water + O-Phospho-4-hydroxy-L-threonine → 4-Hydroxy-L-threonine + hydrogenphosphate | cytosol | 4.2.3.1 | SAG0372_RS0104105 or WP_001029129.1 | -
Pyridoxine biosynthesis glutamine amidotransferase | Glyceraldehyde 3-phosphate + L-glutamine + D-ribulose 5-phosphate(2-) → L-glutamate + 3 Water + proton + hydrogenphosphate + Pyridoxal 5-phosphate | cytosol | 2.4.2.- | - | -
Pyridoxamine Kinase | ATP + Pyridoxamine → ADP + proton + Pyridoxamine 5-phosphate | cytosol | 2.7.1.35 | SAG0372_RS0100990 or WP_001220331.1 | -
Pyridoxal Kinase | ATP + Pyridoxal → ADP + proton + Pyridoxal 5-phosphate | cytosol | 2.7.1.35 | 1154963.3.1668_12.peg | -
Pyridoxine Kinase | ATP + Pyridoxine → ADP + proton + Pyridoxine 5-phosphate | cytosol | 2.7.1.35 | WP_001220331.1 or SAG0372_RS0100990 | -

Genes: SAG0372_RS0104105, WP_001029129.1, 1154963.3.1229.peg, 1154963.3.1226_4.peg, 1154963.3.1227_4.peg, SAG0372_RS0100990, WP_001220331.1, 1154963.3.1668_12.peg

Subsystem: Vitamin B6 metabolism